Path2Models BMID000000140325: Lysine degradation
Organism: Ammonifex degensii (strain DSM 10501 / KC4)
4 reactions and 1 gene.
The model assigns no subsystems; reactions are grouped by the KEGG pathway of their KEGG reaction, so a group may be only a fragment of its pathway. Arrows are two-way because the pipeline did not curate directions.

1. L-3-Aminobutyryl-CoA ammonia-lyase, EC 4.3.1.14
   NH4(+) + crotonoyl-CoA(4-) <-> L-3-aminobutanoyl-CoA(3-)  (intracellular)

2. L-erythro-3,5-diaminohexanoate:NAD+ oxidoreductase (deaminating), EC 1.4.1.11, 1.4.1.-
   H(+) + NADH(2-) + NH4(+) + (5S)-5-amino-3-oxohexanoic acid zwitterion <-> (3S,5S)-3,5-diammoniohexanoate + H2O + NAD(+)  (intracellular)

3. (3S)-3,6-Diaminohexanoate 5,6-aminomutase, EC 5.4.3.3
   (3S)-3,6-diammoniohexanoate <-> (3S,5S)-3,5-diammoniohexanoate  (intracellular)

4. L-Lysine 2,3-aminomutase, EC 5.4.3.2
   L-lysinium(1+) <-> (3S)-3,6-diammoniohexanoate  (intracellular)
   Genes: MetaCyc_GHG1_1443_MONOMER